One subsystem of AGORA2 Staphylococcus aureus subsp aureus 21342, a genome-scale metabolic model of Staphylococcus aureus subsp aureus 21342, version 2.01: 13 reactions and 12 genes.

1. 3,4-Dihydroxy-2-butanone-4-phosphate synthase, EC 4.1.99.12
   D-ribulose 5-phosphate(2-) => 3,4-dihydroxy-2-butanone 4-phosphate + Formate + H+  (cytosol)
   Genes: 904772.3.180_6.peg

2. riboflavin synthase, EC 2.5.1.9
   4-(1-D-Ribitylamino)-5-aminouracil + 3,4-dihydroxy-2-butanone 4-phosphate => 6,7-Dimethyl-8-(1-D-ribityl)lumazine + 2 H2O + phosphate  (cytosol)
   Genes: 904772.3.179_8.peg

3. riboflavin synthase, EC 2.5.1.9
   2 6,7-Dimethyl-8-(1-D-ribityl)lumazine => 4-(1-D-Ribitylamino)-5-aminouracil + Riboflavin  (cytosol)
   Genes: 904772.3.181_10.peg

4. Riboflavin Kinase, EC 2.7.1.26
   ATP + Riboflavin => ADP + FMN + H+  (cytosol)
   Genes: 904772.3.2401_19_17.peg

5. FMN Adenylyltransferase, EC 2.7.7.2
   ATP + FMN + H+ => FAD + Diphosphate  (cytosol)
   Genes: 904772.3.2401_19_17.peg

6. diaminohydroxyphosphoribosylaminopryrimidine deaminase (25drapp), EC 3.5.4.26
   2,5-Diamino-6-(ribosylamino)-4-(3H)-pyrimidinone 5-phosphate + H2O + H+ => 5-Amino-6-(5-phosphoribosylamino)uracil + Ammonium  (cytosol)
   Genes: 904772.3.182_2_5.peg

7. 5-amino-6-(5-phosphoribosylamino)uracil reductase, EC 1.1.1.193
   5-Amino-6-(5-phosphoribosylamino)uracil + H+ + NADPH => 5-Amino-6-(5-phosphoribitylamino)uracil + NADP+  (cytosol)
   Genes: 904772.3.182_2_5.peg

8. pyrimidine phosphatase, EC 3.1.3.-
   5-Amino-6-(5-phosphoribitylamino)uracil + H2O => 4-(1-D-Ribitylamino)-5-aminouracil + phosphate  (cytosol)
   Genes: 904772.3.1549.peg

9. Ferroxidase, EC 1.16.3.1
   4 Fe2+ + 4 H+ + O2 => 4 Fe3+ + 2 H2O  (cytosol)
   Genes: SA21342_RS05415

10. GTP cyclohydrolase II, EC 3.5.4.25
   GTP + 3 H2O => 2,5-Diamino-6-hydroxy-4-(5-phosphoribosylamino)-pyrimidine + Formate + 2 H+ + Diphosphate  (cytosol)
   Genes: 904772.3.180_6.peg

11. diaminohydroxyphosphoribosylaminopyrimidine deaminase, EC 3.5.4.26
   2,5-Diamino-6-hydroxy-4-(5-phosphoribosylamino)-pyrimidine + H2O + H+ => 5-Amino-6-(5-phosphoribosylamino)uracil + Ammonium  (cytosol)
   Genes: SA21342_RS04450 and SA21342_RS04450

12. GTP diphosphokinase, EC 2.7.6.5
   ATP + GTP => AMP + Guanosine 3-diphosphate 5-triphosphate + H+  (cytosol)
   Genes: SA21342_RS15185 or (SA21342_RS13160 or SA21342_RS09980)

13. 5-Nucleotidase (dTMP), EC 3.1.3.35, 3.1.3.5, 3.1.3.89
   H2O + NMN => phosphate + N-Ribosylnicotinamide  (cytosol)
   Genes: SA21342_RS12055

Genes: 904772.3.182_2_5.peg, 904772.3.180_6.peg, SA21342_RS04450, SA21342_RS05415, 904772.3.2401_19_17.peg, SA21342_RS15185, SA21342_RS13160, SA21342_RS09980, SA21342_RS12055, 904772.3.1549.peg, 904772.3.179_8.peg, 904772.3.181_10.peg

Subsystem: Vitamin B2 metabolism